A KEGG organism pathway
Organism: Mycobacterium canettii CIPT 140010059 (Prokaryotes > Bacteria > Actinomycetota > Mycobacterium)
Derived from the reference map by orthology, which does not show that the pathway is active here.

Reactions:
  Obtusifoliol => 4alpha-Methyl-5alpha-ergosta-8,14,24(28)-trien-3beta-ol. Obtusifoliol + 3 [Reduced NADPH---hemoprotein reductase] + 3 Oxygen <=> 4alpha-Methyl-5alpha-ergosta-8,14,24(28)-trien-3beta-ol + Formate + 3 [Oxidized NADPH---hemoprotein reductase] + 4 H2O (R05731, EC 1.14.14.154). Catalysed by sterol 14alpha-demethylase: cyp51 (MCAN_07681).
  Lanosterol => 4,4-Dimethyl-5alpha-cholesta-8,14,24-trien-3beta-ol. Lanosterol + 3 [Reduced NADPH---hemoprotein reductase] + 3 Oxygen <=> 4,4-Dimethyl-5alpha-cholesta-8,14,24-trien-3beta-ol + Formate + 3 [Oxidized NADPH---hemoprotein reductase] + 4 H2O (R05640, EC 1.14.14.154). Catalysed by sterol 14alpha-demethylase: cyp51.
  Lanosterol => 4,4-Dimethyl-5alpha-cholesta-8,14,24-trien-3beta-ol. Lanosterol + 6 Reduced ferredoxin + 6 H+ + 3 Oxygen <=> 4,4-Dimethyl-5alpha-cholesta-8,14,24-trien-3beta-ol + Formate + 6 Oxidized ferredoxin + 4 H2O (R12323, EC 1.14.15.36). Catalysed by sterol 14alpha-demethylase: cyp51.

Compounds on the reference map, across all species:
Cholesterol; trans,trans-Farnesyl diphosphate; Squalene; (S)-2,3-Epoxysqualene; 7-Dehydrocholesterol; Lathosterol; Calcidiol; Calcitriol; Ergosterol; Lanosterol; beta-Sitosterol; Campesterol; Desmosterol; Cycloartenol; Obtusifoliol; Cycloeucalenol; Cholesterol ester; Presqualene diphosphate; 5alpha-Cholest-8-en-3beta-ol; Fecosterol; 4alpha-Methylzymosterol; 7-Dehydrodesmosterol; 14-Demethyllanosterol; 24,25-Dihydrolanosterol; Zymosterol; 5alpha-Cholesta-7,24-dien-3beta-ol; Ergosta-5,7,22,24(28)-tetraen-3beta-ol; Vitamin D2; Stigmasterol; Vitamin D3; Secalciferol; Brassicasterol; Isofucosterol; 24-Methylidenecycloartanol; 4,4-Dimethyl-5alpha-cholesta-8,14,24-trien-3beta-ol; 4alpha-Methyl-5alpha-ergosta-8,14,24(28)-trien-3beta-ol; 24-Methylenelophenol; 24-Ethylidenelophenol; 4alpha-Methylfecosterol; Episterol; 5-Dehydroepisterol; 24-Methylenecholesterol; Delta7-Avenasterol; 5-Dehydroavenasterol; 4alpha-Methylzymosterol-4-carboxylate; 3-Keto-4-methylzymosterol; 4,4-Dimethyl-5alpha-cholesta-8-en-3beta-ol; Calcitetrol; 24-epi-Campesterol; 4alpha-Carboxy-5alpha-cholesta-8,24-dien-3beta-ol; 3beta-Hydroxy-4beta,14alpha-dimethyl-9beta,19-cyclo-5alpha-ergost-24(24(1))-en-4alpha-carboxylate; 3beta-Hydroxyergosta-7,24(24(1))-dien-4alpha-carboxylate; 4alpha-Carboxy-stigmasta-7,24(24(1))-dien-3beta-ol; Cycloeucalenone; Episterone; Avenastenone; Zymosterone

The pathway described above: Steroid biosynthesis - Mycobacterium canettii CIPT 140010059
KEGG pathway mce00100
Class: Metabolism > Lipid metabolism

Related pathways:
  Terpenoid backbone biosynthesis; Steroid degradation
